Galactose metabolism in Lactobacillus delbrueckii subsp. delbrueckii
Subsystem of Lactobacillus delbrueckii subsp. delbrueckii strain NBRC 3202 (Tjmoutinho/Lactobacillus), a genome-scale metabolic model of Lactobacillus delbrueckii subsp. delbrueckii. It holds 12 reactions and 15 genes.
The model file names no subsystems; reactions are grouped by the subsystem or pathway that their identifiers have in BiGG, VMH, KEGG or MetaCyc, so a group may be only a fragment of its pathway.

- UDP-glucose <-> UDP-galactose in the cytosol. UDPglucose 4-epimerase (EC 5.1.3.2), encoded by 83684_._12_._peg_._1334.
- UDP-galactose <-> UDP-D-galacto-1,4-furanose in the cytosol. UDP-D-galactopyranose furanomutase (EC 5.4.99.9), encoded by 83684_._12_._peg_._1376.
- UTP + D-Galactose 1-phosphate <-> PPi + UDP-galactose in the cytosol. UTP:alpha-D-galactose-1-phosphate uridylyltransferase (EC 2.7.7.10), encoded by 83684_._12_._peg_._800.
- H2O + Sucrose -> D-Glucose + D-Fructose in the cytosol. sucrose glucohydrolase (EC 3.2.1.10, 3.2.1.20, 3.2.1.48), encoded by 83684_._12_._peg_._1370.
- H2O + Lactose-6-phosphate -> beta-D-Glucose + 6-Phospho-D-galactose in the cytosol. Lactose 6-phosphate 6-phosphogalactohydrolase (EC 3.2.1.85), encoded by 83684_._12_._peg_._808.
- 6-Phospho-D-galactose <-> D-Tagatose 6-phosphate in the cytosol. D-Galactose 6-phosphate ketol-isomerase (EC 5.3.1.26), encoded by 83684_._12_._peg_._818 or 83684_._12_._peg_._819.
- UTP + D-Tagatose 6-phosphate <-> UDP + H+ + D-Tagatose 1,6-biphosphate in the cytosol. UTP:D-Tagatose 6-phosphate 1-phosphotransferase (EC 2.7.1.11), encoded by 83684_._12_._peg_._1596 or 83684_._12_._peg_._1597.
- CTP + D-Tagatose 6-phosphate <-> H+ + CDP + D-Tagatose 1,6-biphosphate in the cytosol. CTP:D-Tagatose 6-phosphate 1-phosphotransferase (EC 2.7.1.11), encoded by 83684_._12_._peg_._1596 or 83684_._12_._peg_._1597.
- ATP + D-Tagatose 6-phosphate <-> ADP + H+ + D-Tagatose 1,6-biphosphate in the cytosol. ATP:D-tagatose-6-phosphate 1-phosphotransferase (EC 2.7.1.11, 2.7.1.144, 2.7.1.56), encoded by (83684_._12_._peg_._361 and 83684_._12_._peg_._815) or (83684_._12_._peg_._1100 or 83684_._12_._peg_._1503) or (83684_._12_._peg_._1596 or 83684_._12_._peg_._1597) or 83684_._12_._peg_._801.
- ITP + D-Tagatose 6-phosphate <-> H+ + IDP + D-Tagatose 1,6-biphosphate in the cytosol. ITP:D-Tagatose 6-phosphate 1-phosphotransferase (EC 2.7.1.11), encoded by 83684_._12_._peg_._1596 or 83684_._12_._peg_._1597.
- D-Tagatose 1,6-biphosphate <-> Glycerone-phosphate + Glyceraldehyde3-phosphate in the cytosol. D-tagatose 1,6-bisphosphate D-glyceraldehyde-3-phosphate-lyase (glycerone-phosphate-forming) (EC 4.1.2.40), encoded by 83684_._12_._peg_._814.
- ATP + Galactose <-> ADP + H+ + D-Galactose 1-phosphate in the cytosol. ATP:D-galactose 1-phosphotransferase (EC 2.7.1.6), encoded by 83684_._12_._peg_._801.

Genes: 83684_._12_._peg_._1596, 83684_._12_._peg_._1597, 83684_._12_._peg_._361, 83684_._12_._peg_._815, 83684_._12_._peg_._1100, 83684_._12_._peg_._1503, 83684_._12_._peg_._801, 83684_._12_._peg_._1334, 83684_._12_._peg_._814, 83684_._12_._peg_._1370, 83684_._12_._peg_._1376, 83684_._12_._peg_._818, 83684_._12_._peg_._819, 83684_._12_._peg_._800, 83684_._12_._peg_._808